NT5048 (franciscozorrilla/melanie_screen_GEMs): Xylan Metabolism
Organism: an organism or community that the file does not name
4 reactions and 2 genes.
The model file names no subsystems; reactions are grouped by the subsystem or pathway that their identifiers have in BiGG, VMH, KEGG or MetaCyc, so a group may be only a fragment of its pathway.

1. Alpha-glucuronidase, de-branching xylan (GLCURS1)
   H2O + Xylan (4 backbone units, 1 glcur side chain) <-> D-Glucuronate + Xylotetraose  (cytosol)

2. Exo-xylosidase (XYLOS1)
   3 H2O + Xylotetraose <-> 4 D-Xylose  (cytosol)
   Genes: NZ_CP070062_1_1346 or NZ_CP070062_1_1596

3. Exo-xylosidase (XYLOS2)
   2 H2O + Xylotriose <-> 3 D-Xylose  (cytosol)
   Genes: NZ_CP070062_1_1346 or NZ_CP070062_1_1596

4. Exo-xylosidase (XYLOS3)
   H2O + Xylobiose <-> 2 D-Xylose  (cytosol)
   Genes: NZ_CP070062_1_1346 or NZ_CP070062_1_1596

Genes: NZ_CP070062_1_1346, NZ_CP070062_1_1596